One subsystem of SRR9205598.asm1 (Gibbons-Lab/2021_microbiome_course_data), a genome-scale metabolic model of an organism or community that the file does not name: 5 reactions and 3 genes.
The model file names no subsystems; reactions are grouped by the subsystem or pathway that their identifiers have in BiGG, VMH, KEGG or MetaCyc, so a group may be only a fragment of its pathway.

reaction | equation | compartment | EC | gene rule | PMID
Branched-chain-amino-acid transaminase | (S)-3-Methyl-2-oxopentanoate + L-Glutamate <=> 2-Oxoglutarate + L-Isoleucine | cytosol | - | k141_72_24 | -
D-alanine transaminase | 2-Oxoglutarate + D-Alanine <=> D-Glutamate + Pyruvate | cytosol | 2.6.1.21 | k141_108_59 | -
IPPT | ADP + Propanoyl phosphate <=> ATP + Isovalerate | cytosol | - | - | -
OIVD2E | (S)-3-Methyl-2-oxopentanoate + CoA + 4 H+ + NAD+ => CO2 + 2-methylbutanoyl-CoA + NADH | cytosol | - | - | -
VOR2bE | 3-Methyl-2-oxobutanoate + CoA + Oxidized ferredoxin => CO2 + Reduced ferredoxin + H+ + Isobutyryl-CoA | cytosol | - | k141_39_36 | -

Subsystem: Stickland Reaction